modelSCE_EST (edkerk/pcSecYeastSpecies): Reactions with no subsystem (part 2 of 132)
Organism: Saccharomyces cerevisiae S288C
21264 reactions and 874 genes.

248. hydrogen peroxide reductase (thioredoxin) (r_0550_2)
   hydrogen peroxide + TRX1 -> 2 H2O + TRX1 disulphide  (cytoplasm)
   Genes: TSA2 and TRX1

249. thioredoxin reductase (NADPH) (r_1038_2)
   H+ + NADPH + TRX1 disulphide -> NADP(+) + TRX1  (cytoplasm)
   Genes: TRR1 and TRX1

250. NADPH2:quinone oxidoreductase (r_4158_rvs)
   NADP(+) + 2 1,4-benzosemiquinone -> H+ + NADPH + 2 quinone  (cytoplasm)
   Genes: ZTA1

251. NADPH2:quinone oxidoreductase (r_4158_fwd)
   H+ + NADPH + 2 quinone -> NADP(+) + 2 1,4-benzosemiquinone  (cytoplasm)
   Genes: ZTA1

252. Benzil reductase ((S)-benzoin forming) IRC24 (EC 1.1.1.320) (Increased recombination centers protein 24) (r_4198_fwd)
   NADP(+) + (S)-benzoin -> H+ + NADPH + benzil  (cytoplasm)
   Genes: IRC24

253. Benzil reductase ((S)-benzoin forming) IRC24 (EC 1.1.1.320) (Increased recombination centers protein 24) (r_4198_rvs)
   H+ + NADPH + benzil -> NADP(+) + (S)-benzoin  (cytoplasm)
   Genes: IRC24

254. 4-Aminobutyraldehyde:NAD+ oxidoreductase (r_4292_fwd)
   H2O + NADP(+) + 4-aminobutanal -> 2 H+ + NADPH + gamma-aminobutyrate  (cytoplasm)
   Genes: HFD1

255. 4-Aminobutyraldehyde:NAD+ oxidoreductase (r_4292_rvs)
   2 H+ + NADPH + gamma-aminobutyrate -> H2O + NADP(+) + 4-aminobutanal  (cytoplasm)
   Genes: HFD1

256. 4-aminobutanal:NAD+ 1-oxidoreductase; 4-aminobutyraldehyde:NAD+ oxidoreductase (r_4293)
   NAD + H2O + 4-aminobutanal -> 2 H+ + NADH + gamma-aminobutyrate  (cytoplasm)
   Genes: HFD1

257. Pyridoxine:NADP+ 4-oxidoreductase (r_4330_fwd)
   NADP(+) + pyridoxine -> H+ + NADPH + pyridoxal  (cytoplasm)
   Genes: YPR127W

258. pyridoxal oxidase (r_0953)
   2 H2O + ammonium + 0.5 oxygen + pyridoxal -> 2 hydrogen peroxide + pyridoxamine  (cytoplasm)
   Genes: PDX3

259. pyridoxamine kinase (r_2026)
   ATP + pyridoxamine -> H+ + ADP + pyridoxamine 5'-phosphate  (cytoplasm)

260. pyridoxamine 5'-phosphate oxidase (r_0954)
   H2O + oxygen + pyridoxamine 5'-phosphate -> ammonium + hydrogen peroxide + pyridoxal 5'-phosphate  (cytoplasm)
   Genes: PDX3

261. pyridoxine 5'-phosphate oxidase (r_0955_rvs)
   hydrogen peroxide + pyridoxal 5'-phosphate -> oxygen + pyridoxine 5'-phosphate  (cytoplasm)
   Genes: PDX3

262. pyridoxine 5'-phosphate oxidase (r_0955_fwd)
   oxygen + pyridoxine 5'-phosphate -> hydrogen peroxide + pyridoxal 5'-phosphate  (cytoplasm)
   Genes: PDX3

263. D-ribose 5-phosphate,D-glyceraldehyde 3-phosphate pyridoxal 5-phosphate-lyase (glutamine-hydrolyzing) (r_4211_1_rvs)
   H+ + 3 H2O + phosphate + L-glutamate + pyridoxal 5'-phosphate -> L-glutamine + glyceraldehyde 3-phosphate + aldehydo-D-ribose 5-phosphate  (cytoplasm)
   Genes: SNO3 Closed in the default model.

264. glyceraldehyde-3-phosphate dehydrogenase (r_0486_1_fwd)
   NAD + phosphate + glyceraldehyde 3-phosphate -> H+ + NADH + 1,3-bisphospho-D-glycerate  (cytoplasm)
   Genes: TDH3

265. diphosphoglyceromutase (r_0356_fwd)
   1,3-bisphospho-D-glycerate -> H+ + 2,3-bisphospho-D-glyceric acid  (cytoplasm)
   Genes: GPM1

266. diphosphoglyceromutase (r_0356_rvs)
   H+ + 2,3-bisphospho-D-glyceric acid -> 1,3-bisphospho-D-glycerate  (cytoplasm)
   Genes: GPM1

267. glyceraldehyde-3-phosphate dehydrogenase (r_0486_1_rvs)
   H+ + NADH + 1,3-bisphospho-D-glycerate -> NAD + phosphate + glyceraldehyde 3-phosphate  (cytoplasm)
   Genes: TDH3

268. glyceraldehyde-3-phosphate dehydrogenase (r_0486_2_fwd)
   NAD + phosphate + glyceraldehyde 3-phosphate -> H+ + NADH + 1,3-bisphospho-D-glycerate  (cytoplasm)
   Genes: TDH1

269. glyceraldehyde-3-phosphate dehydrogenase (r_0486_2_rvs)
   H+ + NADH + 1,3-bisphospho-D-glycerate -> NAD + phosphate + glyceraldehyde 3-phosphate  (cytoplasm)
   Genes: TDH1

270. glyceraldehyde-3-phosphate dehydrogenase (r_0486_3_fwd)
   NAD + phosphate + glyceraldehyde 3-phosphate -> H+ + NADH + 1,3-bisphospho-D-glycerate  (cytoplasm)
   Genes: TDH2

271. glyceraldehyde-3-phosphate dehydrogenase (r_0486_3_rvs)
   H+ + NADH + 1,3-bisphospho-D-glycerate -> NAD + phosphate + glyceraldehyde 3-phosphate  (cytoplasm)
   Genes: TDH2

272. transaldolase (r_1048_1_fwd)
   glyceraldehyde 3-phosphate + sedoheptulose 7-phosphate -> D-erythrose 4-phosphate + D-fructose 6-phosphate  (cytoplasm)
   Genes: NQM1

273. 3-deoxy-D-arabino-heptulosonate 7-phosphate synthetase (r_0042_1)
   H2O + D-erythrose 4-phosphate + phosphoenolpyruvate -> phosphate + 7-phospho-2-dehydro-3-deoxy-D-arabino-heptonic acid  (cytoplasm)
   Genes: ARO4

274. 3-dehydroquinate synthase (r_0040)
   7-phospho-2-dehydro-3-deoxy-D-arabino-heptonic acid -> phosphate + 3-dehydroquinate  (cytoplasm)
   Genes: ARO1

275. 3-dehydroquinate dehydratase (r_0039)
   3-dehydroquinate -> H2O + 3-dehydroshikimate  (cytoplasm)
   Genes: ARO1

276. shikimate dehydrogenase (r_0996)
   H+ + NADPH + 3-dehydroshikimate -> NADP(+) + shikimate  (cytoplasm)
   Genes: ARO1

277. Xylitol:NADP+ 4-oxidoreductase (L-xylulose-forming) (r_4490)
   H+ + NADPH + L-xylulose <-> NADP(+) + xylitol  (cytoplasm)

278. 3-Oxopropanoate:NADP+ oxidoreductase (decarboxylating, CoA-acetylating) (r_4574)
   NADP(+) + CoA + 3-oxopropanoate -> NADPH + acetyl-CoA + CO2  (cytoplasm)

279. alcohol acetyltransferase (isoamyl alcohol) (r_0160_2)
   acetyl-CoA + isoamylol -> CoA + isoamyl acetate  (cytoplasm)
   Genes: ATF1

280. alcohol acetyltransferase (isobutyl alcohol) (r_0161_1)
   acetyl-CoA + isobutanol -> CoA + isobutyl acetate  (cytoplasm)
   Genes: ATF2

281. isobutyl acetate-hydrolyzing esterase (r_0657)
   H2O + isobutyl acetate -> H+ + acetate + isobutanol  (cytoplasm)
   Genes: IAH1

282. alcohol acetyltransferase (isobutyl alcohol) (r_0161_2)
   acetyl-CoA + isobutanol -> CoA + isobutyl acetate  (cytoplasm)
   Genes: ATF1

283. alcohol acetyltransferase (phenylethanol alcohol) (r_0162_1)
   acetyl-CoA + 2-phenylethanol -> CoA + phenethyl acetate  (cytoplasm)
   Genes: ATF2

284. alcohol acetyltransferase (phenylethanol alcohol) (r_0162_2)
   acetyl-CoA + 2-phenylethanol -> CoA + phenethyl acetate  (cytoplasm)
   Genes: ATF1

285. carnitine O-acetyltransferase (r_0252_1)
   acetyl-CoA + (R)-carnitine -> CoA + O-acetylcarnitine  (cytoplasm)
   Genes: YAT1

286. carnitine O-acetyltransferase (r_0252_2)
   acetyl-CoA + (R)-carnitine -> CoA + O-acetylcarnitine  (cytoplasm)
   Genes: YAT2

287. homoserine O-trans-acetylase (r_0549)
   acetyl-CoA + L-homoserine -> CoA + O-acetyl-L-homoserine  (cytoplasm)
   Genes: MET2

288. O-acetylhomoserine (thiol)-lyase (r_0812)
   O-acetyl-L-homoserine + methanethiol -> H+ + L-methionine + acetate  (cytoplasm)
   Genes: MET17

289. O-acetylhomoserine (thiol)-lyase (r_0813)
   O-acetyl-L-homoserine + hydrogen sulfide -> H+ + L-homocysteine + acetate  (cytoplasm)
   Genes: MET17

290. O4-succinyl-L-homoserine:hydrogen sulfide S-(3-amino-3-carboxypropyl)transferase; O-succinyl-L-homoserine succinate-lyase (adding hydrogen sulfide) (r_4484_1_rvs)
   L-homocysteine + succinate -> hydrogen sulfide + O-succinyl-L-homoserine  (cytoplasm)
   Genes: STR2

291. cysteine synthase (r_0312)
   hydrogen sulfide + O-acetyl-L-serine -> H+ + acetate + L-cysteine  (cytoplasm)
   Genes: MET17

292. cysteinyl-tRNA synthetase (r_0313)
   ATP + L-cysteine + tRNA(Cys) -> AMP + diphosphate + Cys-tRNA(Cys)  (cytoplasm)
   Genes: CRS1

293. r_Q0085_peptide_translation
   1042 H2O + 521 ATP + 521 GTP + 15 Ala-tRNA(Ala) + 4 Arg-tRNA(Arg) + 14 Asn-tRNA(Asn) + 4 Asp-tRNA(Asp) + Cys-tRNA(Cys) + 5 Gln-tRNA(Gln) + 4 Glu-tRNA(Glu) + 17 Gly-tRNA(Gly) + 4 His-tRNA(His) + 34 Ile-tRNA(Ile) + 46 Leu-tRNA(Leu) + 5 Lys-tRNA(Lys) + 12 Met-tRNA(Met) + 22 Phe-tRNA(Phe) + 8 Pro-tRNA(Pro) + 18 Ser-tRNA(Ser) + 18 Thr-tRNA(Thr) + 5 Trp-tRNA(Trp) + 11 Tyr-tRNA(Tyr) + 13 Val-tRNA(Val) -> 1042 H+ + 1042 phosphate + 521 ADP + 521 GDP + 15 tRNA(Ala) + 4 tRNA(Arg) + 14 tRNA(Asn) + 4 tRNA(Asp) + tRNA(Cys) + 5 tRNA(Gln) + 4 tRNA(Glu) + 17 tRNA(Gly) + 4 tRNA(His) + 34 tRNA(Ile) + 46 tRNA(Leu) + 5 tRNA(Lys) + 12 tRNA(Met) + 22 tRNA(Phe) + 8 tRNA(Pro) + 18 tRNA(Ser) + 18 tRNA(Thr) + 5 tRNA(Trp) + 11 tRNA(Tyr) + 13 tRNA(Val) + Q0085_peptide  (cytoplasm)

294. arginyl-tRNA synthetase (r_0209)
   ATP + L-arginine + tRNA(Arg) -> AMP + diphosphate + Arg-tRNA(Arg)  (cytoplasm)
   Genes: YDR341C

295. L-arginyl-tRNA(Arg):protein arginyltransferase (r_4239_fwd)
   Arg-tRNA(Arg) + Protein -> H+ + tRNA(Arg) + L-Arginyl-protein  (cytoplasm)
   Genes: ATE1

296. L-arginyl-tRNA(Arg):protein arginyltransferase (r_4239_rvs)
   H+ + tRNA(Arg) + L-Arginyl-protein -> Arg-tRNA(Arg) + Protein  (cytoplasm)
   Genes: ATE1

297. r_Q0080_peptide_translation
   198 H2O + 99 ATP + 99 GTP + 2 Arg-tRNA(Arg) + Asn-tRNA(Asn) + 3 Gln-tRNA(Gln) + Gly-tRNA(Gly) + 4 Ile-tRNA(Ile) + 12 Leu-tRNA(Leu) + Lys-tRNA(Lys) + 5 Met-tRNA(Met) + 7 Phe-tRNA(Phe) + 3 Pro-tRNA(Pro) + 3 Ser-tRNA(Ser) + 2 Thr-tRNA(Thr) + 3 Tyr-tRNA(Tyr) + 2 Val-tRNA(Val) -> 198 H+ + 198 phosphate + 99 ADP + 99 GDP + 2 tRNA(Arg) + tRNA(Asn) + 3 tRNA(Gln) + tRNA(Gly) + 4 tRNA(Ile) + 12 tRNA(Leu) + tRNA(Lys) + 5 tRNA(Met) + 7 tRNA(Phe) + 3 tRNA(Pro) + 3 tRNA(Ser) + 2 tRNA(Thr) + 3 tRNA(Tyr) + 2 tRNA(Val) + Q0080_peptide  (cytoplasm)

298. Asparaginyl-tRNA synthetase (r_0212)
   ATP + L-asparagine + tRNA(Asn) -> AMP + diphosphate + Asn-tRNA(Asn)  (cytoplasm)
   Genes: DED81

299. r_Q0105_peptide_translation
   1546 H2O + 773 ATP + 773 GTP + 22 Ala-tRNA(Ala) + 11 Arg-tRNA(Arg) + 20 Asn-tRNA(Asn) + 8 Asp-tRNA(Asp) + 4 Cys-tRNA(Cys) + 6 Gln-tRNA(Gln) + 5 Glu-tRNA(Glu) + 25 Gly-tRNA(Gly) + 13 His-tRNA(His) + 40 Ile-tRNA(Ile) + 43 Leu-tRNA(Leu) + 7 Lys-tRNA(Lys) + 18 Met-tRNA(Met) + 36 Phe-tRNA(Phe) + 19 Pro-tRNA(Pro) + 28 Ser-tRNA(Ser) + 16 Thr-tRNA(Thr) + 7 Trp-tRNA(Trp) + 21 Tyr-tRNA(Tyr) + 37 Val-tRNA(Val) -> 1546 H+ + 1546 phosphate + 773 ADP + 773 GDP + 22 tRNA(Ala) + 11 tRNA(Arg) + 20 tRNA(Asn) + 8 tRNA(Asp) + 4 tRNA(Cys) + 6 tRNA(Gln) + 5 tRNA(Glu) + 25 tRNA(Gly) + 13 tRNA(His) + 40 tRNA(Ile) + 43 tRNA(Leu) + 7 tRNA(Lys) + 18 tRNA(Met) + 36 tRNA(Phe) + 19 tRNA(Pro) + 28 tRNA(Ser) + 16 tRNA(Thr) + 7 tRNA(Trp) + 21 tRNA(Tyr) + 37 tRNA(Val) + Q0105_peptide  (cytoplasm)

300. Aspartyl-tRNA synthetase (r_0220)
   ATP + L-aspartate + tRNA(Asp) -> AMP + diphosphate + Asp-tRNA(Asp)  (cytoplasm)
   Genes: DPS1

301. r_Q0130_peptide_translation
   310 H2O + 155 ATP + 155 GTP + 10 Ala-tRNA(Ala) + Arg-tRNA(Arg) + 2 Asn-tRNA(Asn) + Asp-tRNA(Asp) + Cys-tRNA(Cys) + Gln-tRNA(Gln) + Glu-tRNA(Glu) + 10 Gly-tRNA(Gly) + 9 Ile-tRNA(Ile) + 12 Leu-tRNA(Leu) + 2 Lys-tRNA(Lys) + 4 Met-tRNA(Met) + 6 Phe-tRNA(Phe) + 2 Pro-tRNA(Pro) + 5 Ser-tRNA(Ser) + 3 Thr-tRNA(Thr) + Tyr-tRNA(Tyr) + 6 Val-tRNA(Val) -> 310 H+ + 310 phosphate + 155 ADP + 155 GDP + 10 tRNA(Ala) + tRNA(Arg) + 2 tRNA(Asn) + tRNA(Asp) + tRNA(Cys) + tRNA(Gln) + tRNA(Glu) + 10 tRNA(Gly) + 9 tRNA(Ile) + 12 tRNA(Leu) + 2 tRNA(Lys) + 4 tRNA(Met) + 6 tRNA(Phe) + 2 tRNA(Pro) + 5 tRNA(Ser) + 3 tRNA(Thr) + tRNA(Tyr) + 6 tRNA(Val) + Q0130_peptide  (cytoplasm)

302. glutaminyl-tRNA synthetase (r_0478)
   L-glutamine + ATP + tRNA(Gln) -> AMP + diphosphate + Gln-tRNA(Gln)  (cytoplasm)
   Genes: GLN4

303. r_Q0250_peptide_translation
   1010 H2O + 505 ATP + 505 GTP + 15 Ala-tRNA(Ala) + 5 Arg-tRNA(Arg) + 8 Asn-tRNA(Asn) + 14 Asp-tRNA(Asp) + 4 Cys-tRNA(Cys) + 9 Gln-tRNA(Gln) + 16 Glu-tRNA(Glu) + 12 Gly-tRNA(Gly) + 5 His-tRNA(His) + 26 Ile-tRNA(Ile) + 29 Leu-tRNA(Leu) + 8 Lys-tRNA(Lys) + 9 Met-tRNA(Met) + 12 Phe-tRNA(Phe) + 13 Pro-tRNA(Pro) + 13 Ser-tRNA(Ser) + 16 Thr-tRNA(Thr) + 5 Trp-tRNA(Trp) + 14 Tyr-tRNA(Tyr) + 19 Val-tRNA(Val) -> 1010 H+ + 1010 phosphate + 505 ADP + 505 GDP + 15 tRNA(Ala) + 5 tRNA(Arg) + 8 tRNA(Asn) + 14 tRNA(Asp) + 4 tRNA(Cys) + 9 tRNA(Gln) + 16 tRNA(Glu) + 12 tRNA(Gly) + 5 tRNA(His) + 26 tRNA(Ile) + 29 tRNA(Leu) + 8 tRNA(Lys) + 9 tRNA(Met) + 12 tRNA(Phe) + 13 tRNA(Pro) + 13 tRNA(Ser) + 16 tRNA(Thr) + 5 tRNA(Trp) + 14 tRNA(Tyr) + 19 tRNA(Val) + Q0250_peptide  (cytoplasm)

304. glutamyl-tRNA synthetase (r_0479)
   L-glutamate + ATP + tRNA(Glu) -> AMP + diphosphate + Glu-tRNA(Glu)  (cytoplasm)
   Genes: GUS1

305. r_Q0275_peptide_translation
   1082 H2O + 541 ATP + 541 GTP + 22 Ala-tRNA(Ala) + 7 Arg-tRNA(Arg) + 9 Asn-tRNA(Asn) + 5 Asp-tRNA(Asp) + 2 Cys-tRNA(Cys) + 4 Gln-tRNA(Gln) + 7 Glu-tRNA(Glu) + 19 Gly-tRNA(Gly) + 15 His-tRNA(His) + 18 Ile-tRNA(Ile) + 36 Leu-tRNA(Leu) + 2 Lys-tRNA(Lys) + 14 Met-tRNA(Met) + 16 Phe-tRNA(Phe) + 9 Pro-tRNA(Pro) + 16 Ser-tRNA(Ser) + 20 Thr-tRNA(Thr) + 9 Trp-tRNA(Trp) + 15 Tyr-tRNA(Tyr) + 25 Val-tRNA(Val) -> 1082 H+ + 1082 phosphate + 541 ADP + 541 GDP + 22 tRNA(Ala) + 7 tRNA(Arg) + 9 tRNA(Asn) + 5 tRNA(Asp) + 2 tRNA(Cys) + 4 tRNA(Gln) + 7 tRNA(Glu) + 19 tRNA(Gly) + 15 tRNA(His) + 18 tRNA(Ile) + 36 tRNA(Leu) + 2 tRNA(Lys) + 14 tRNA(Met) + 16 tRNA(Phe) + 9 tRNA(Pro) + 16 tRNA(Ser) + 20 tRNA(Thr) + 9 tRNA(Trp) + 15 tRNA(Tyr) + 25 tRNA(Val) + Q0275_peptide  (cytoplasm)

306. glycyl-tRNA synthetase (r_0512_1)
   ATP + L-glycine + tRNA(Gly) -> AMP + diphosphate + Gly-tRNA(Gly)  (cytoplasm)
   Genes: GRS1

307. r_YAL012W_peptide_translation
   1582 H2O + 791 ATP + 791 GTP + 41 Ala-tRNA(Ala) + 13 Arg-tRNA(Arg) + 22 Asn-tRNA(Asn) + 21 Asp-tRNA(Asp) + 15 Gln-tRNA(Gln) + 21 Glu-tRNA(Glu) + 28 Gly-tRNA(Gly) + 14 His-tRNA(His) + 24 Ile-tRNA(Ile) + 40 Leu-tRNA(Leu) + 22 Lys-tRNA(Lys) + 4 Met-tRNA(Met) + 14 Phe-tRNA(Phe) + 17 Pro-tRNA(Pro) + 29 Ser-tRNA(Ser) + 28 Thr-tRNA(Thr) + 2 Trp-tRNA(Trp) + 10 Tyr-tRNA(Tyr) + 30 Val-tRNA(Val) -> 1582 H+ + 1582 phosphate + 791 ADP + 791 GDP + 41 tRNA(Ala) + 13 tRNA(Arg) + 22 tRNA(Asn) + 21 tRNA(Asp) + 15 tRNA(Gln) + 21 tRNA(Glu) + 28 tRNA(Gly) + 14 tRNA(His) + 24 tRNA(Ile) + 40 tRNA(Leu) + 22 tRNA(Lys) + 4 tRNA(Met) + 14 tRNA(Phe) + 17 tRNA(Pro) + 29 tRNA(Ser) + 28 tRNA(Thr) + 2 tRNA(Trp) + 10 tRNA(Tyr) + 30 tRNA(Val) + YAL012W_peptide  (cytoplasm)

308. YAL012W folding into c (YAL012W_folding_c)
   YAL012W_peptide -> YAL012W_folding  (cytoplasm)

309. r_0310_complex_formation
   4 YAL012W_folding -> r_0310_complex  (cytoplasm)

310. r_0815_3_fwd_complex_formation
   4 YAL012W_folding -> r_0815_3_fwd_complex  (cytoplasm)

311. r_0815_3_rvs_complex_formation
   4 YAL012W_folding -> r_0815_3_rvs_complex  (cytoplasm)

312. YAL012W Misfolding (YAL012W_misfold_c)
   YAL012W_folding -> YAL012W_misfolding  (cytoplasm)

313. YAL012W Misfolding (YAL012W_degradation_misfolding_c)
   YAL012W_misfolding -> YAL012W_subunit  (cytoplasm)

314. r_YAL012W_subunit_degradation
   512 H2O + 512 ATP + YAL012W_subunit -> 512 H+ + 512 phosphate + 21 L-glutamate + 4 L-methionine + 41 L-alanine + 15 L-glutamine + 512 ADP + 21 L-aspartate + 28 L-glycine + 13 L-arginine + 22 L-asparagine + 29 L-serine + 14 L-histidine + 24 L-isoleucine + 17 L-proline + 28 L-threonine + 2 L-tryptophan + 10 L-tyrosine + 40 L-leucine + 22 L-lysine + 14 L-phenylalanine + 30 L-valine  (cytoplasm)

315. 8-amino-7-oxononanoate synthase (r_0094)
   L-alanine + pimeloyl-CoA -> 4 H+ + CoA + CO2 + 8-amino-7-oxononanoate  (cytoplasm)

316. g-glutamyltransferase (r_0457)
   L-alanine + glutathione -> L-cysteinylglycine + L-gamma-glutamyl-L-alanine  (cytoplasm)
   Genes: ECM38

317. L-cysteinylglycine dipeptidase (r_4214_fwd)
   H2O + L-cysteinylglycine -> L-glycine + L-cysteine  (cytoplasm)
   Genes: DUG1

318. gamma-glutamylcysteine synthetase (r_0460)
   L-glutamate + ATP + L-cysteine -> H+ + phosphate + ADP + L-gamma-glutamyl-L-cysteine  (cytoplasm)
   Genes: GSH1

319. O-succinylhomoserine lyase (L-cysteine) (r_0815_1_fwd)
   L-cysteine + O-succinyl-L-homoserine -> H+ + L-cystathionine + succinate  (cytoplasm)
   Genes: HSU1

320. cystathionine g-lyase (r_0310)
   H2O + L-cystathionine -> ammonium + 2-oxobutanoate + L-cysteine  (cytoplasm)
   Genes: CYS3

321. O-Succinyl-L-homoserine succinate-lyase (deaminating; 2-oxobutanoate-forming) (r_4274_1_rvs)
   H+ + ammonium + 2-oxobutanoate + succinate -> H2O + O-succinyl-L-homoserine  (cytoplasm)
   Genes: HSU1

322. O-succinylhomoserine lyase (L-cysteine) (r_0815_2_fwd)
   L-cysteine + O-succinyl-L-homoserine -> H+ + L-cystathionine + succinate  (cytoplasm)
   Genes: YML082W

323. O-succinylhomoserine lyase (L-cysteine) (r_0815_2_rvs)
   H+ + L-cystathionine + succinate -> L-cysteine + O-succinyl-L-homoserine  (cytoplasm)
   Genes: YML082W

324. O-succinylhomoserine lyase (L-cysteine) (r_0815_3_fwd)
   L-cysteine + O-succinyl-L-homoserine -> H+ + L-cystathionine + succinate  (cytoplasm)
   Genes: CYS3

325. O-succinylhomoserine lyase (L-cysteine) (r_0815_3_rvs)
   H+ + L-cystathionine + succinate -> L-cysteine + O-succinyl-L-homoserine  (cytoplasm)
   Genes: CYS3

326. thiazole phosphate synthesis (ribose 5-phosphate) (r_2070)
   H+ + L-glycine + L-cysteine + O-acetyl-L-homoserine + ribose-5-phosphate -> pyruvate + 3 H2O + ammonium + CO2 + gamma-aminobutyrate + acetate + 4-methyl-5-(2-phosphonooxyethyl)thiazole  (cytoplasm)

327. thiamine-phosphate diphosphorylase (r_1036)
   H+ + 4-methyl-5-(2-phosphonooxyethyl)thiazole + 4-amino-2-methyl-5-diphosphomethylpyrimidine -> diphosphate + TMP  (cytoplasm)
   Genes: THI6

328. thiamin phosphatase (r_2064)
   H2O + TMP -> phosphate + thiamine  (cytoplasm)
   Genes: DIA3

329. thiamine diphosphokinase (r_1034)
   ATP + thiamine -> H+ + AMP + TDP  (cytoplasm)
   Genes: THI80

330. thiamine-diphosphate kinase (r_1035)
   ATP + TDP -> ADP + thiamine(1+) triphosphate(4-)  (cytoplasm)
   Genes: THI80

331. cofactor pseudoreaction (r_4598)
   0.00265 NAD + 0.00015 NADH + 0.00057 NADP(+) + 0.0027 NADPH + 0.00019 CoA + 6.34e-05 THF + 1e-05 FAD + 0.00099 riboflavin + 1.2e-06 TDP + 1e-06 heme a -> cofactor  (cytoplasm)

332. thiaminase (r_2065)
   H2O + thiamine -> H+ + 5-(2-hydroxyethyl)-4-methylthiazole + 4-amino-5-hydroxymethyl-2-methylpyrimidine  (cytoplasm)

333. hydroxymethylpyrimidine kinase (ATP) (r_0561_1)
   ATP + 4-amino-5-hydroxymethyl-2-methylpyrimidine -> H+ + ADP + 4-amino-2-methyl-5-phosphomethylpyrimidine  (cytoplasm)
   Genes: THI20

334. phosphomethylpyrimidine kinase (r_0903_1)
   ATP + 4-amino-2-methyl-5-phosphomethylpyrimidine -> ADP + 4-amino-2-methyl-5-diphosphomethylpyrimidine  (cytoplasm)
   Genes: THI20

335. phosphomethylpyrimidine kinase (r_0903_2)
   ATP + 4-amino-2-methyl-5-phosphomethylpyrimidine -> ADP + 4-amino-2-methyl-5-diphosphomethylpyrimidine  (cytoplasm)
   Genes: THI21

336. phosphomethylpyrimidine kinase (r_0903_3)
   ATP + 4-amino-2-methyl-5-phosphomethylpyrimidine -> ADP + 4-amino-2-methyl-5-diphosphomethylpyrimidine  (cytoplasm)
   Genes: THI22

337. hydroxymethylpyrimidine kinase (ATP) (r_0561_2)
   ATP + 4-amino-5-hydroxymethyl-2-methylpyrimidine -> H+ + ADP + 4-amino-2-methyl-5-phosphomethylpyrimidine  (cytoplasm)
   Genes: THI21

338. hydroxymethylpyrimidine kinase (ATP) (r_0561_3)
   ATP + 4-amino-5-hydroxymethyl-2-methylpyrimidine -> H+ + ADP + 4-amino-2-methyl-5-phosphomethylpyrimidine  (cytoplasm)
   Genes: THI22

339. hydroxyethylthiazole kinase (r_0556)
   ATP + 5-(2-hydroxyethyl)-4-methylthiazole -> H+ + ADP + 4-methyl-5-(2-phosphonooxyethyl)thiazole  (cytoplasm)
   Genes: THI6

340. thiamine-phosphate kinase (r_2069)
   ATP + TMP -> ADP + TDP  (cytoplasm)

341. pyruvate carboxylase (r_0958_1)
   pyruvate + ATP + bicarbonate -> H+ + phosphate + ADP + oxaloacetate  (cytoplasm)
   Genes: PYC2

342. malate dehydrogenase, cytoplasmic (r_0714_rvs)
   H+ + NADH + oxaloacetate -> NAD + (S)-malate  (cytoplasm)
   Genes: MDH2

343. malate dehydrogenase, cytoplasmic (r_0714_fwd)
   NAD + (S)-malate -> H+ + NADH + oxaloacetate  (cytoplasm)
   Genes: MDH2

344. phosphoenolpyruvate carboxykinase (r_0884)
   ATP + oxaloacetate -> CO2 + phosphoenolpyruvate + ADP  (cytoplasm)
   Genes: PCK1

345. 3-deoxy-D-arabino-heptulosonate 7-phosphate synthetase (r_0042_2)
   H2O + D-erythrose 4-phosphate + phosphoenolpyruvate -> phosphate + 7-phospho-2-dehydro-3-deoxy-D-arabino-heptonic acid  (cytoplasm)
   Genes: ARO3

346. 3-phosphoshikimate 1-carboxyvinyltransferase (r_0065)
   phosphoenolpyruvate + 3-phosphoshikimic acid -> phosphate + 5-O-(1-carboxyvinyl)-3-phosphoshikimic acid  (cytoplasm)
   Genes: ARO1

347. chorismate synthase (r_0279)
   5-O-(1-carboxyvinyl)-3-phosphoshikimic acid -> phosphate + chorismate  (cytoplasm)
   Genes: ARO2

348. 4-amino-4-deoxychorismate synthase (r_0066)
   chorismate + L-glutamine -> L-glutamate + 4-amino-4-deoxychorismate  (cytoplasm)
   Genes: ABZ1

349. 4-aminobenzoate synthase (r_0067)
   4-amino-4-deoxychorismate -> pyruvate + H+ + 4-aminobenzoate  (cytoplasm)
   Genes: ABZ2

350. pyruvate carboxylase (r_0958_2)
   pyruvate + ATP + bicarbonate -> H+ + phosphate + ADP + oxaloacetate  (cytoplasm)
   Genes: PYC1

351. oxaloacetate carboxy-lyase (pyruvate-forming) (r_4185)
   H+ + oxaloacetate -> pyruvate + CO2  (cytoplasm)
   Genes: YER010C

352. pyruvate decarboxylase (r_0959_1)
   pyruvate + H+ -> CO2 + acetaldehyde  (cytoplasm)
   Genes: PDC6

353. alcohol dehydrogenase, (acetaldehyde to ethanol) (r_2115_2)
   H+ + NADH + acetaldehyde -> NAD + ethanol  (cytoplasm)
   Genes: ADH1

354. alcohol dehydrogenase (ethanol to acetaldehyde) (r_0163)
   NAD + ethanol -> H+ + NADH + acetaldehyde  (cytoplasm)
   Genes: ADH2

355. acetaldehyde dehydrogenase (r_2116_1)
   NAD + H2O + acetaldehyde -> H+ + NADH + acetate  (cytoplasm)
   Genes: HFD1

356. acetaldehyde dehydrogenase (r_2116_2)
   NAD + H2O + acetaldehyde -> H+ + NADH + acetate  (cytoplasm)
   Genes: ALD2

357. acetaldehyde dehydrogenase (r_2116_3)
   NAD + H2O + acetaldehyde -> H+ + NADH + acetate  (cytoplasm)
   Genes: ALD5

358. acetaldehyde dehydrogenase (r_2116_4)
   NAD + H2O + acetaldehyde -> H+ + NADH + acetate  (cytoplasm)
   Genes: ALD4

359. ethylnitronate:oxygen 2-oxidoreductase (nitrite-forming) (r_4273_rvs)
   2 H+ + H2O + acetaldehyde + FMN + Nitrite -> oxygen + FMNH2 + Ethylnitronate  (cytoplasm)
   Genes: YJR149W

360. FMNH2-dependent alkanesulfonate monooxygenase (r_4432)
   oxygen + FMNH2 + 2-hydroxyethane-1-sulfonate -> H+ + H2O + FMN + sulphite + glycolaldehyde  (cytoplasm)

361. fumarate reductase (FMN) (r_1000_rvs)
   FMN + succinate -> fumarate + FMNH2  (cytoplasm)
   Genes: FRD1

362. riboflavin-5-phosphate phosphohydrolase (r_4216_fwd)
   H2O + FMN -> phosphate + riboflavin  (cytoplasm)
   Genes: DIA3

363. riboflavin-5-phosphate phosphohydrolase (r_4216_rvs)
   phosphate + riboflavin -> H2O + FMN  (cytoplasm)
   Genes: DIA3 Closed in the default model.

364. sulfite reductase (NADPH2) (r_1027)
   5 H+ + 3 NADPH + sulphite -> 3 H2O + 3 NADP(+) + hydrogen sulfide  (cytoplasm)
   Genes: MET10 and MET5

365. Hydrogen sulfide oxidation (r_4481)
   2 oxygen + hydrogen sulfide -> H+ + sulphate  (cytoplasm)

366. sulfate adenylyltransferase (r_1025)
   H+ + ATP + sulphate -> diphosphate + 5'-adenylyl sulfate  (cytoplasm)
   Genes: MET3

367. adenylyl-sulfate kinase (r_0154)
   ATP + 5'-adenylyl sulfate -> H+ + ADP + 3'-phospho-5'-adenylyl sulfate  (cytoplasm)
   Genes: MET14

368. phosphoadenylyl-sulfate reductase (thioredoxin) (r_0883_1)
   3'-phospho-5'-adenylyl sulfate + TRX1 -> 2 H+ + adenosine 3',5'-bismonophosphate + TRX1 disulphide + sulphite  (cytoplasm)
   Genes: TRX2 and MET16

369. 3',5'-bisphosphate nucleotidase (r_0032)
   H2O + adenosine 3',5'-bismonophosphate -> phosphate + AMP  (cytoplasm)
   Genes: MET22

370. thioredoxin reductase (NADPH) (r_1038_3)
   H+ + NADPH + TRX1 disulphide -> NADP(+) + TRX1  (cytoplasm)
   Genes: TRR1

371. (R)-2,3-Dihydroxy-3-methylbutanoate:NADP+ oxidoreductase (isomerizing) (r_4576)
   NADP(+) + (R)-2,3-dihydroxy-3-methylbutanoate <-> H+ + NADPH + 3-hydroxy-3-methyl-2-oxobutanoate  (cytoplasm)

372. (R)-2,3-dihydroxy-3-methylbutanoate:NADP+ oxidoreductase (isomerizing) (r_4580)
   NADP(+) + (R)-2,3-dihydroxy-3-methylbutanoate <-> H+ + NADPH + (2S)-2-acetolactate  (cytoplasm)

373. phosphoadenylyl-sulfate reductase (thioredoxin) (r_0883_2)
   3'-phospho-5'-adenylyl sulfate + TRX1 -> 2 H+ + adenosine 3',5'-bismonophosphate + TRX1 disulphide + sulphite  (cytoplasm)
   Genes: TRX1 and MET16

374. ribonucleoside-triphosphate reductase (ATP) (r_0970)
   ATP + TRX1 -> H2O + dATP + TRX1 disulphide  (cytoplasm)
   Genes: TRX2

375. ribonucleoside-triphosphate reductase (CTP) (r_0971)
   CTP + TRX1 -> H2O + dCTP + TRX1 disulphide  (cytoplasm)
   Genes: TRX2

376. dCTP deaminase (r_0327)
   H+ + H2O + dCTP -> ammonium + dUTP  (cytoplasm)
   Genes: DCD1

377. dUTP diphosphatase (r_0364_1)
   H2O + dUTP -> H+ + diphosphate + dUMP  (cytoplasm)
   Genes: HAM1

378. dCMP deaminase (r_0326_rvs)
   ammonium + dUMP -> H+ + H2O + dCMP  (cytoplasm)
   Genes: DCD1

379. dCMP deaminase (r_0326_fwd)
   H+ + H2O + dCMP -> ammonium + dUMP  (cytoplasm)
   Genes: DCD1

380. thymidylate synthase (r_1045)
   5,10-methylenetetrahydrofolate + dUMP -> dihydrofolic acid + dTMP  (cytoplasm)
   Genes: CDC21

381. dTMP kinase (r_0363)
   ATP + dTMP -> ADP + dTDP  (cytoplasm)
   Genes: CDC8

382. nucleoside diphosphate kinase (r_0799)
   ATP + dTDP -> ADP + dTTP  (cytoplasm)
   Genes: YNK1

383. dTTP diphosphohydrolase (r_4268)
   H2O + dTTP -> H+ + diphosphate + dTMP  (cytoplasm)
   Genes: HAM1

384. 5'-nucleotidase (dTMP) (r_1617)
   H2O + dTMP -> phosphate + thymidine  (cytoplasm)

385. thymidine kinase (ATP:thymidine) (r_2074)
   ATP + thymidine -> H+ + ADP + dTMP  (cytoplasm)

386. uridylate kinase (dUMP) (r_1079)
   ATP + dUMP -> ADP + dUDP  (cytoplasm)
   Genes: URA6

387. nucleoside diphosphate kinase (r_0803_fwd)
   ATP + dUDP -> ADP + dUTP  (cytoplasm)
   Genes: YNK1

388. dUTP diphosphatase (r_0364_2)
   H2O + dUTP -> H+ + diphosphate + dUMP  (cytoplasm)
   Genes: DUT1

389. 5'-nucleotidase (dUMP) (r_1618)
   H2O + dUMP -> phosphate + 2'-deoxyuridine  (cytoplasm)

390. deoxyuridine kinase (ATP:deoxyuridine) (r_1734)
   ATP + 2'-deoxyuridine -> H+ + ADP + dUMP  (cytoplasm)

391. nucleoside diphosphate kinase (r_0803_rvs)
   ADP + dUTP -> ATP + dUDP  (cytoplasm)
   Genes: YNK1

392. 5'-nucleotidase (dCMP) (r_1615)
   H2O + dCMP -> phosphate + deoxycytidine  (cytoplasm)

393. deoxycytidine deaminase (r_0329)
   H+ + H2O + deoxycytidine -> ammonium + 2'-deoxyuridine  (cytoplasm)
   Genes: CDD1

394. cytidylate kinase (dCMP) (r_1704)
   ATP + dCMP <-> ADP + dCDP  (cytoplasm)

395. nucleoside diphosphate kinase (r_0797)
   ATP + dCDP -> ADP + dCTP  (cytoplasm)
   Genes: YNK1

396. ribonucleoside-triphosphate reductase (GTP) (r_0972)
   GTP + TRX1 -> H2O + TRX1 disulphide + dGTP  (cytoplasm)
   Genes: TRX2

397. nucleoside-triphosphatase (dGTP) (r_1975)
   H2O + dGTP -> H+ + phosphate + dGDP  (cytoplasm)

398. deoxyguanylate kinase (dGMP:ATP) (r_0330_rvs)
   ADP + dGDP -> ATP + dGMP  (cytoplasm)
   Genes: GUK1

399. deoxyguanylate kinase (dGMP:ATP) (r_0330_fwd)
   ATP + dGMP -> ADP + dGDP  (cytoplasm)
   Genes: GUK1

400. nucleoside diphosphate kinase (r_0798)
   ATP + dGDP -> ADP + dGTP  (cytoplasm)
   Genes: YNK1

401. 2'-Deoxyguanosine 5'-triphosphate diphosphohydrolase (r_4267)
   H2O + dGTP -> H+ + diphosphate + dGMP  (cytoplasm)
   Genes: HAM1

402. 5'-nucleotidase (dGMP) (r_1616)
   H2O + dGMP -> phosphate + 2'-deoxyguanosine  (cytoplasm)

403. nucleoside-diphosphatase (dGDP) (r_1974)
   H2O + dGDP -> H+ + phosphate + dGMP  (cytoplasm)

404. ribonucleoside-triphosphate reductase (UTP) (r_0973)
   UTP + TRX1 -> H2O + dUTP + TRX1 disulphide  (cytoplasm)
   Genes: TRX2

405. ribonucleotide reductase (r_0974_1)
   ADP + TRX1 -> H2O + dADP + TRX1 disulphide  (cytoplasm)
   Genes: RNR1

406. ribonucleotide reductase (r_0974_2)
   ADP + TRX1 -> H2O + dADP + TRX1 disulphide  (cytoplasm)
   Genes: RNR4

407. ribonucleotide reductase (r_0974_3)
   ADP + TRX1 -> H2O + dADP + TRX1 disulphide  (cytoplasm)
   Genes: RNR3

408. ribonucleotide reductase (r_0974_4)
   ADP + TRX1 -> H2O + dADP + TRX1 disulphide  (cytoplasm)
   Genes: RNR2

409. ribonucleotide reductase (r_0976_1)
   CDP + TRX1 -> H2O + TRX1 disulphide + dCDP  (cytoplasm)
   Genes: RNR1

410. ribonucleotide reductase (r_0976_2)
   CDP + TRX1 -> H2O + TRX1 disulphide + dCDP  (cytoplasm)
   Genes: RNR4

411. ribonucleotide reductase (r_0976_3)
   CDP + TRX1 -> H2O + TRX1 disulphide + dCDP  (cytoplasm)
   Genes: RNR3

412. ribonucleotide reductase (r_0976_4)
   CDP + TRX1 -> H2O + TRX1 disulphide + dCDP  (cytoplasm)
   Genes: RNR2

413. ribonucleotide reductase (r_0978_1)
   GDP + TRX1 -> H2O + dGDP + TRX1 disulphide  (cytoplasm)
   Genes: RNR1

414. ribonucleotide reductase (r_0978_2)
   GDP + TRX1 -> H2O + dGDP + TRX1 disulphide  (cytoplasm)
   Genes: RNR4

415. ribonucleotide reductase (r_0978_3)
   GDP + TRX1 -> H2O + dGDP + TRX1 disulphide  (cytoplasm)
   Genes: RNR3

416. ribonucleotide reductase (r_0978_4)
   GDP + TRX1 -> H2O + dGDP + TRX1 disulphide  (cytoplasm)
   Genes: RNR2

417. L-methionine:thioredoxin-disulfide S-oxidoreductase (r_4186_rvs)
   TRX1 + L-methionine (S)-S-oxide -> H2O + L-methionine + TRX1 disulphide  (cytoplasm)
   Genes: MXR1

418. L-methionine:oxidized-thioredoxin S-oxidoreductase (r_4202_rvs)
   TRX1 + L-Methionine S-oxide -> H2O + L-methionine + TRX1 disulphide  (cytoplasm)
   Genes: YKL069W

419. sulfate adenylyltransferase (ADP) (r_1026)
   H+ + ADP + sulphate -> phosphate + 5'-adenylyl sulfate  (cytoplasm)
   Genes: APA1

420. ion pseudoreaction (r_4599)
   3.04e-05 iron(2+) + 0.02 sulphate + 0.00363 potassium + 0.00397 sodium + 0.00129 chloride + 0.00273 Mn(2+) + 0.000748 Zn(2+) + 0.000217 Ca(2+) + 0.00124254 Mg(2+) + 0.000659 Cu2(+) -> ion  (cytoplasm)

421. O4-succinyl-L-homoserine:hydrogen sulfide S-(3-amino-3-carboxypropyl)transferase; O-succinyl-L-homoserine succinate-lyase (adding hydrogen sulfide) (r_4484_1_fwd)
   hydrogen sulfide + O-succinyl-L-homoserine -> L-homocysteine + succinate  (cytoplasm)
   Genes: STR2

422. O4-succinyl-L-homoserine:hydrogen sulfide S-(3-amino-3-carboxypropyl)transferase; O-succinyl-L-homoserine succinate-lyase (adding hydrogen sulfide) (r_4484_2_rvs)
   L-homocysteine + succinate -> hydrogen sulfide + O-succinyl-L-homoserine  (cytoplasm)
   Genes: HSU1

423. O4-succinyl-L-homoserine:hydrogen sulfide S-(3-amino-3-carboxypropyl)transferase; O-succinyl-L-homoserine succinate-lyase (adding hydrogen sulfide) (r_4484_2_fwd)
   hydrogen sulfide + O-succinyl-L-homoserine -> L-homocysteine + succinate  (cytoplasm)
   Genes: HSU1

424. O4-succinyl-L-homoserine:hydrogen sulfide S-(3-amino-3-carboxypropyl)transferase; O-succinyl-L-homoserine succinate-lyase (adding hydrogen sulfide) (r_4484_3_rvs)
   L-homocysteine + succinate -> hydrogen sulfide + O-succinyl-L-homoserine  (cytoplasm)
   Genes: YML082W

425. O4-succinyl-L-homoserine:hydrogen sulfide S-(3-amino-3-carboxypropyl)transferase; O-succinyl-L-homoserine succinate-lyase (adding hydrogen sulfide) (r_4484_3_fwd)
   hydrogen sulfide + O-succinyl-L-homoserine -> L-homocysteine + succinate  (cytoplasm)
   Genes: YML082W

426. O-Succinyl-L-homoserine succinate-lyase (deaminating; 2-oxobutanoate-forming) (r_4274_2_rvs)
   H+ + ammonium + 2-oxobutanoate + succinate -> H2O + O-succinyl-L-homoserine  (cytoplasm)
   Genes: YML082W

427. O-Succinyl-L-homoserine succinate-lyase (deaminating; 2-oxobutanoate-forming) (r_4274_1_fwd)
   H2O + O-succinyl-L-homoserine -> H+ + ammonium + 2-oxobutanoate + succinate  (cytoplasm)
   Genes: HSU1

428. 2-aminobutanoate:2-oxoglutarate aminotransferase (r_4355)
   L-glutamate + 2-oxobutanoate <-> 2-oxoglutarate + 2-aminobutanoate  (cytoplasm)

429. L-erythro-4-hydroxyglutamate:2-oxoglutarate aminotransferase (r_0681)
   2-oxoglutarate + erythro-4-hydroxy-L-glutamic acid -> L-glutamate + 4-hydroxy-2-oxoglutarate  (cytoplasm)
   Genes: AAT2

430. glutamate 5-kinase (r_0468)
   L-glutamate + ATP -> ADP + L-gamma-glutamyl phosphate  (cytoplasm)
   Genes: PRO1

431. glutamate-5-semialdehyde dehydrogenase (r_0473)
   H+ + NADPH + L-gamma-glutamyl phosphate -> phosphate + NADP(+) + L-glutamic 5-semialdehyde  (cytoplasm)
   Genes: PRO2

432. L-glutamate 5-semialdehyde dehydratase (r_1887)
   L-glutamic 5-semialdehyde <-> H+ + H2O + 1-pyrroline-5-carboxylate  (cytoplasm)

433. pyrroline-5-carboxylate reductase (r_0957)
   2 H+ + NADPH + 1-pyrroline-5-carboxylate -> NADP(+) + L-proline  (cytoplasm)
   Genes: PRO3

434. prolyl-tRNA synthetase (r_0941)
   ATP + L-proline + tRNA(Pro) -> H+ + AMP + diphosphate + Pro-tRNA(Pro)  (cytoplasm)
   Genes: YHR020W

435. r_YAL022C_peptide_translation
   2074 H2O + 1037 ATP + 1037 GTP + 26 Ala-tRNA(Ala) + 18 Arg-tRNA(Arg) + 23 Asn-tRNA(Asn) + 25 Asp-tRNA(Asp) + 4 Cys-tRNA(Cys) + 12 Gln-tRNA(Gln) + 32 Glu-tRNA(Glu) + 29 Gly-tRNA(Gly) + 9 His-tRNA(His) + 44 Ile-tRNA(Ile) + 51 Leu-tRNA(Leu) + 20 Lys-tRNA(Lys) + 20 Met-tRNA(Met) + 40 Phe-tRNA(Phe) + 16 Pro-tRNA(Pro) + 48 Ser-tRNA(Ser) + 36 Thr-tRNA(Thr) + 8 Trp-tRNA(Trp) + 15 Tyr-tRNA(Tyr) + 42 Val-tRNA(Val) -> 2074 H+ + 2074 phosphate + 1037 ADP + 1037 GDP + 26 tRNA(Ala) + 18 tRNA(Arg) + 23 tRNA(Asn) + 25 tRNA(Asp) + 4 tRNA(Cys) + 12 tRNA(Gln) + 32 tRNA(Glu) + 29 tRNA(Gly) + 9 tRNA(His) + 44 tRNA(Ile) + 51 tRNA(Leu) + 20 tRNA(Lys) + 20 tRNA(Met) + 40 tRNA(Phe) + 16 tRNA(Pro) + 48 tRNA(Ser) + 36 tRNA(Thr) + 8 tRNA(Trp) + 15 tRNA(Tyr) + 42 tRNA(Val) + YAL022C_peptide  (cytoplasm)

436. YAL022C_Post_translation_PSTA_sec_RAC_complex
   YAL022C_peptide -> YAL022C_translocate_1  (cytoplasm)

437. YAL022C_Post_translation_PSTA_sec_Ssa1_Ydj1_Snl1_complex
   H2O + ATP + YAL022C_translocate_1 -> H+ + phosphate + ADP + YAL022C_translocate_2  (cytoplasm)

438. YAL022C_Post_translation_PSTA_sec_SEC61SEC63C_complex
   YAL022C_translocate_2 -> YAL022C_translocate_3  (cytoplasm)

439. glycyl-tRNA synthetase (r_0512_2)
   ATP + L-glycine + tRNA(Gly) -> AMP + diphosphate + Gly-tRNA(Gly)  (cytoplasm)
   Genes: GRS2

440. r_YAL023C_peptide_translation
   3042 H2O + 1521 ATP + 1521 GTP + 45 Ala-tRNA(Ala) + 33 Arg-tRNA(Arg) + 37 Asn-tRNA(Asn) + 36 Asp-tRNA(Asp) + 11 Cys-tRNA(Cys) + 22 Gln-tRNA(Gln) + 30 Glu-tRNA(Glu) + 50 Gly-tRNA(Gly) + 21 His-tRNA(His) + 39 Ile-tRNA(Ile) + 79 Leu-tRNA(Leu) + 34 Lys-tRNA(Lys) + 25 Met-tRNA(Met) + 51 Phe-tRNA(Phe) + 35 Pro-tRNA(Pro) + 67 Ser-tRNA(Ser) + 37 Thr-tRNA(Thr) + 27 Trp-tRNA(Trp) + 34 Tyr-tRNA(Tyr) + 47 Val-tRNA(Val) -> 3042 H+ + 3042 phosphate + 1521 ADP + 1521 GDP + 45 tRNA(Ala) + 33 tRNA(Arg) + 37 tRNA(Asn) + 36 tRNA(Asp) + 11 tRNA(Cys) + 22 tRNA(Gln) + 30 tRNA(Glu) + 50 tRNA(Gly) + 21 tRNA(His) + 39 tRNA(Ile) + 79 tRNA(Leu) + 34 tRNA(Lys) + 25 tRNA(Met) + 51 tRNA(Phe) + 35 tRNA(Pro) + 67 tRNA(Ser) + 37 tRNA(Thr) + 27 tRNA(Trp) + 34 tRNA(Tyr) + 47 tRNA(Val) + YAL023C_peptide  (cytoplasm)

441. YAL023C_Post_translation_PSTA_sec_RAC_complex
   YAL023C_peptide -> YAL023C_translocate_1  (cytoplasm)

442. YAL023C_Post_translation_PSTA_sec_Ssa1_Ydj1_Snl1_complex
   H2O + ATP + YAL023C_translocate_1 -> H+ + phosphate + ADP + YAL023C_translocate_2  (cytoplasm)

443. YAL023C_Post_translation_PSTA_sec_SEC61SEC63C_complex
   YAL023C_translocate_2 -> YAL023C_translocate_3  (cytoplasm)

444. histidyl-tRNA synthetase (r_0539)
   ATP + L-histidine + tRNA(His) -> AMP + diphosphate + His-tRNA(His)  (cytoplasm)
   Genes: HTS1

445. r_YAL026C_peptide_translation
   5426 H2O + 2713 ATP + 2713 GTP + 87 Ala-tRNA(Ala) + 58 Arg-tRNA(Arg) + 82 Asn-tRNA(Asn) + 85 Asp-tRNA(Asp) + 13 Cys-tRNA(Cys) + 47 Gln-tRNA(Gln) + 89 Glu-tRNA(Glu) + 76 Gly-tRNA(Gly) + 27 His-tRNA(His) + 109 Ile-tRNA(Ile) + 126 Leu-tRNA(Leu) + 78 Lys-tRNA(Lys) + 29 Met-tRNA(Met) + 79 Phe-tRNA(Phe) + 45 Pro-tRNA(Pro) + 97 Ser-tRNA(Ser) + 84 Thr-tRNA(Thr) + 18 Trp-tRNA(Trp) + 52 Tyr-tRNA(Tyr) + 75 Val-tRNA(Val) -> 5426 H+ + 5426 phosphate + 2713 ADP + 2713 GDP + 87 tRNA(Ala) + 58 tRNA(Arg) + 82 tRNA(Asn) + 85 tRNA(Asp) + 13 tRNA(Cys) + 47 tRNA(Gln) + 89 tRNA(Glu) + 76 tRNA(Gly) + 27 tRNA(His) + 109 tRNA(Ile) + 126 tRNA(Leu) + 78 tRNA(Lys) + 29 tRNA(Met) + 79 tRNA(Phe) + 45 tRNA(Pro) + 97 tRNA(Ser) + 84 tRNA(Thr) + 18 tRNA(Trp) + 52 tRNA(Tyr) + 75 tRNA(Val) + YAL026C_peptide  (cytoplasm)

446. YAL026C_Post_translation_PSTA_sec_RAC_complex
   YAL026C_peptide -> YAL026C_translocate_1  (cytoplasm)

447. YAL026C_Post_translation_PSTA_sec_Ssa1_Ydj1_Snl1_complex
   H2O + ATP + YAL026C_translocate_1 -> H+ + phosphate + ADP + YAL026C_translocate_2  (cytoplasm)

448. YAL026C_Post_translation_PSTA_sec_SEC61SEC63C_complex
   YAL026C_translocate_2 -> YAL026C_translocate_3  (cytoplasm)

449. isoleucyl-tRNA synthetase (r_0665)
   ATP + L-isoleucine + tRNA(Ile) -> AMP + diphosphate + Ile-tRNA(Ile)  (cytoplasm)
   Genes: ILS1

450. r_YAL035W_peptide_translation
   4014 H2O + 2007 ATP + 2007 GTP + 84 Ala-tRNA(Ala) + 44 Arg-tRNA(Arg) + 33 Asn-tRNA(Asn) + 61 Asp-tRNA(Asp) + 7 Cys-tRNA(Cys) + 50 Gln-tRNA(Gln) + 123 Glu-tRNA(Glu) + 54 Gly-tRNA(Gly) + 12 His-tRNA(His) + 48 Ile-tRNA(Ile) + 92 Leu-tRNA(Leu) + 122 Lys-tRNA(Lys) + 18 Met-tRNA(Met) + 20 Phe-tRNA(Phe) + 36 Pro-tRNA(Pro) + 63 Ser-tRNA(Ser) + 47 Thr-tRNA(Thr) + 6 Trp-tRNA(Trp) + 18 Tyr-tRNA(Tyr) + 65 Val-tRNA(Val) -> 4014 H+ + 4014 phosphate + 2007 ADP + 2007 GDP + 84 tRNA(Ala) + 44 tRNA(Arg) + 33 tRNA(Asn) + 61 tRNA(Asp) + 7 tRNA(Cys) + 50 tRNA(Gln) + 123 tRNA(Glu) + 54 tRNA(Gly) + 12 tRNA(His) + 48 tRNA(Ile) + 92 tRNA(Leu) + 122 tRNA(Lys) + 18 tRNA(Met) + 20 tRNA(Phe) + 36 tRNA(Pro) + 63 tRNA(Ser) + 47 tRNA(Thr) + 6 tRNA(Trp) + 18 tRNA(Tyr) + 65 tRNA(Val) + YAL035W_peptide  (cytoplasm)

451. YAL035W folding into c (YAL035W_folding_c)
   YAL035W_peptide -> YAL035W_folding  (cytoplasm)

452. r_0804_1_complex_formation
   YAL035W_folding -> r_0804_1_complex  (cytoplasm)

453. YAL035W Misfolding (YAL035W_misfold_c)
   YAL035W_folding -> YAL035W_misfolding  (cytoplasm)

454. YAL035W Misfolding (YAL035W_degradation_misfolding_c)
   YAL035W_misfolding -> YAL035W_subunit  (cytoplasm)

455. r_YAL035W_subunit_degradation
   1302 H2O + 1302 ATP + YAL035W_subunit -> 1302 H+ + 1302 phosphate + 123 L-glutamate + 18 L-methionine + 84 L-alanine + 50 L-glutamine + 1302 ADP + 61 L-aspartate + 54 L-glycine + 44 L-arginine + 33 L-asparagine + 63 L-serine + 7 L-cysteine + 12 L-histidine + 48 L-isoleucine + 36 L-proline + 47 L-threonine + 6 L-tryptophan + 18 L-tyrosine + 92 L-leucine + 122 L-lysine + 20 L-phenylalanine + 65 L-valine  (cytoplasm)

456. kynurenine aminotransferase (r_2112_rvs)
   L-alanine + kynurenic acid -> pyruvate + L-kynurenine  (cytoplasm)
   Genes: BNA3

457. kynureninase (r_0670)
   H2O + L-kynurenine -> H+ + L-alanine + anthranilate  (cytoplasm)
   Genes: BNA5